One subsystem of GeneralModel (HelikarLab/COMO), a genome-scale metabolic model of Homo sapiens: 40 reactions and 37 genes.

- 0.1 Dolichyl Phosphate D-Mannose, Human Uterine Homolog + Glucosaminyl-Acylphosphatidylinositol -> 0.1 Dolichyl Phosphate + Proton + Mannosyl-Glucosaminyl-Acylphosphatidylinositiol (H2) in the endoplasmic_reticulum. GlcN-acylPI mannosyltransferase, endoplasmic reticulum (EC 1.1.1.44), encoded by (PIGM) and (PIGX).
- Mannosyl-Glucosaminyl-Acylphosphatidylinositiol (H2) + Phosphatidylethanolamine -> Diglyceride + Phosphoethanolaminyl-Mannosyl-Glucosylaminyl-Acylphosphatidylinositol (H5) in the endoplasmic_reticulum. H2 phosphoethanolaminyl transferase, endoplasmic reticulum (EC 3.5.4.16), encoded by PIGN.
- 0.1 Dolichyl Phosphate D-Mannose, Human Uterine Homolog + Phosphoethanolaminyl-Mannosyl-Glucosylaminyl-Acylphosphatidylinositol (H5) -> 0.1 Dolichyl Phosphate + Proton + (Mannosyl),(Phosphoethanolaminyl)-Mannosyl-Glucosylaminyl-Acylphosphatidylinositol (B) in the endoplasmic_reticulum. H5 mannosyltransferase, endoplasmic reticulum, encoded by PIGV.
- 0.1 Dolichyl Phosphate D-Mannose, Human Uterine Homolog + (Mannosyl),(Phosphoethanolaminyl)-Mannosyl-Glucosylaminyl-Acylphosphatidylinositol (B) -> 0.1 Dolichyl Phosphate + Proton + (Dimannosyl),(Phosphoethanolaminyl)-Mannosyl-Glucosylaminyl-Acylphosphatidylinositol (H6) in the endoplasmic_reticulum. B mannosyltransferase, endoplasmic reticulum, encoded by PIGB.
- (Dimannosyl),(Phosphoethanolaminyl)-Mannosyl-Glucosylaminyl-Acylphosphatidylinositol (H6) + Phosphatidylethanolamine -> Diglyceride + (Phosphoethanolaminyl-Dimannosyl),(Phosphoethanolaminyl)-Mannosyl-Glucosaminyl-Acylphosphatidylinositol (H7) in the endoplasmic_reticulum. H6 phosphoethanolaminyl transferase, endoplasmic reticulum, encoded by (PIGO) and (PIGF).
- (Phosphoethanolaminyl-Dimannosyl),(Phosphoethanolaminyl)-Mannosyl-Glucosaminyl-Acylphosphatidylinositol (H7) + Glycophosphatidylinositol (Gpi)-Anchored Protein Precursor -> (Phosphoethanolaminyl-Dimannosyl),(Phosphoethanolaminyl)-Mannosyl-Glucosaminyl-Acylphosphatidylinositol + Glycophosphatidylinositol (Gpi) Signal Sequence (C-Terminal Peptide) in the endoplasmic_reticulum. H7' transamidase, endoplasmic reticulum, encoded by (PIGK) and (GPAA1) and (PIGU) and (PIGS) and (PIGT). EC 2.6.-.- NCD
- (Phosphoethanolaminyl-Dimannosyl),(Phosphoethanolaminyl)-Mannosyl-Glucosaminyl-Acylphosphatidylinositol + Water -> Deacylated-(Phosphoethanolaminyl-Dimannosyl),(Phosphoethanolaminyl)-Mannosyl-Glucosaminyl-Acylphosphatidylinositol + Proton + Hexadecanoate (N-C16:0) in the endoplasmic_reticulum. Glycophosphatidylinositol (GPI) deacylase, endoplasmic reticulum (EC 6.3.5.2), encoded by PGAP1.
- (Phosphoethanolaminyl-Dimannosyl),(Phosphoethanolaminyl)-Mannosyl-Glucosaminyl-Acylphosphatidylinositol (H7) + Phosphatidylethanolamine -> Diglyceride + Gpi Heparan Sulfate in the endoplasmic_reticulum. H7 phosphoethanolaminyl transferase, endoplasmic reticulum, encoded by (PIGF) and (PIGG).
- Gpi Heparan Sulfate + Glycophosphatidylinositol (Gpi)-Anchored Protein Precursor -> {[(Prot-PE-Man),(PE)-Man],[PE]}-Man-GlcN-AcylPI + Glycophosphatidylinositol (Gpi) Signal Sequence (C-Terminal Peptide) in the endoplasmic_reticulum. H8 transamidase, endoplasmic reticulum, encoded by (PIGK) and (GPAA1) and (PIGU) and (PIGS) and (PIGT). EC 2.6.-.- NCD
- {[(Prot-PE-Man),(PE)-Man],[PE]}-Man-GlcN-AcylPI + Water -> Deacylated-Glycophosphatidylinositol (Gpi)-Anchored Protein + Proton + Hexadecanoate (N-C16:0) in the endoplasmic_reticulum. Glycophosphatidylinositol (GPI) deacylase, endoplasmic reticulum, encoded by PGAP1.
- 0.1 Dolichyl Phosphate D-Mannose, Human Uterine Homolog + (Phosphoethanolaminyl-Dimannosyl),(Phosphoethanolaminyl)-Mannosyl-Glucosaminyl-Acylphosphatidylinositol (H7) -> 0.1 Dolichyl Phosphate + Proton + ({[(Mannosyl),(Phosphoethanolaminyl)]-Dimannosyl},{Phosphoethanolaminyl})-Mannosyl-Glucosaminyl-Acylphosphatidylinositol (M4B) (Mem2Emgacpail Heparan Sulfate) in the endoplasmic_reticulum. H7 mannosyltransferase, endoplasmic reticulum, encoded by PIGZ.
- ({[(Mannosyl),(Phosphoethanolaminyl)]-Dimannosyl},{Phosphoethanolaminyl})-Mannosyl-Glucosaminyl-Acylphosphatidylinositol (M4B) (Mem2Emgacpail Heparan Sulfate) + Glycophosphatidylinositol (Gpi)-Anchored Protein Precursor -> Glycophosphatidylinositol (Gpi) Signal Sequence (C-Terminal Peptide) + ({[(mannosyl),(phosphoethanolaminyl)]-dimannosyl},{phosphoethanolaminyl})-mannosyl-glucosaminyl-acylphosphatidylinositol-Protein (M4B) in the endoplasmic_reticulum. M4B transamidase, endoplasmic reticulum, encoded by (PIGK) and (PIGU) and (GPAA1) and (PIGS) and (PIGT). EC 2.6.-.- NCD
- 0.1 Dolichyl Phosphate D-Mannose, Human Uterine Homolog + (Dimannosyl),(Phosphoethanolaminyl)-Mannosyl-Glucosylaminyl-Acylphosphatidylinositol (H6) -> 0.1 Dolichyl Phosphate + Proton + (Trimannosyl),(Phosphoethanolaminyl)-Mannosyl-Glucosaminyl-Acylphosphatidylinositol (M4C) in the endoplasmic_reticulum. H6 mannosyltransferase, endoplasmic reticulum, encoded by PIGZ.
- (Trimannosyl),(Phosphoethanolaminyl)-Mannosyl-Glucosaminyl-Acylphosphatidylinositol (M4C) + Phosphatidylethanolamine -> Diglyceride + ({[(Mannosyl),(Phosphoethanolaminyl)]-Dimannosyl},{Phosphoethanolaminyl})-Mannosyl-Glucosaminyl-Acylphosphatidylinositol (M4B) (Mem2Emgacpail Heparan Sulfate) in the endoplasmic_reticulum. M4C phosphoethanolaminyl transferase, endoplasmic reticulum, encoded by (PIGO) and (PIGF).
- 0.1 Dolichyl Phosphate D-Mannose, Human Uterine Homolog + Mannosyl-Glucosaminyl-Acylphosphatidylinositiol (H2) -> 0.1 Dolichyl Phosphate + Proton + Dimannosyl-Glucosaminyl-Acylphosphatidylinositol (H3) in the endoplasmic_reticulum. H2 mannosyltransferase, endoplasmic reticulum (EC 4.6.1.2), encoded by PIGV.
- Dimannosyl-Glucosaminyl-Acylphosphatidylinositol (H3) + Phosphatidylethanolamine -> Diglyceride + (Mannosyl),(Phosphoethanolaminyl)-Mannosyl-Glucosylaminyl-Acylphosphatidylinositol (B) in the endoplasmic_reticulum. H3 phosphoethanolaminyl transferase, endoplasmic reticulum, encoded by PIGN.
- 0.1 Dolichyl Phosphate D-Mannose, Human Uterine Homolog + Dimannosyl-Glucosaminyl-Acylphosphatidylinositol (H3) -> 0.1 Dolichyl Phosphate + Proton + Trimannosyl-Glucosaminyl-Acylphosphatidylinositol (H4) in the endoplasmic_reticulum. H3 mannosyltransferase, endoplasmic reticulum, encoded by PIGB.
- Trimannosyl-Glucosaminyl-Acylphosphatidylinositol (H4) + Phosphatidylethanolamine -> Diglyceride + Phosphoethanolaminyl-Trimannosyl-Glucosaminyl-Acylphosphatidylinositol (H6) in the endoplasmic_reticulum. H4 phosphoethanolaminyl transferase, endoplasmic reticulum, encoded by (PIGO) and (PIGF).
- Phosphoethanolaminyl-Trimannosyl-Glucosaminyl-Acylphosphatidylinositol (H6) + Phosphatidylethanolamine -> Diglyceride + (Phosphoethanolaminyl-Mannosyl),(Phosphoethanolaminyl)-Dimannosyl-Glucosaminyl-Acylphosphatidylinositol (H7) in the endoplasmic_reticulum. H6' phosphoethanolaminyl transferase, endoplasmic reticulum, encoded by (PIGF) and (PIGG).
- (Phosphoethanolaminyl-Mannosyl),(Phosphoethanolaminyl)-Dimannosyl-Glucosaminyl-Acylphosphatidylinositol (H7) + Phosphatidylethanolamine -> Diglyceride + Gpi Heparan Sulfate in the endoplasmic_reticulum. H7' phosphoethanolaminyl transferase, endoplasmic reticulum, encoded by PIGN.
- Phosphoethanolaminyl-Trimannosyl-Glucosaminyl-Acylphosphatidylinositol (H6) + Phosphatidylethanolamine -> Diglyceride + (Phosphoethanolaminyl-Dimannosyl),(Phosphoethanolaminyl)-Mannosyl-Glucosaminyl-Acylphosphatidylinositol (H7) in the endoplasmic_reticulum. H6' phosphoethanolaminyl transferase, endoplasmic reticulum, encoded by PIGN.
- Trimannosyl-Glucosaminyl-Acylphosphatidylinositol (H4) + Phosphatidylethanolamine -> Diglyceride + (Dimannosyl),(Phosphoethanolaminyl)-Mannosyl-Glucosylaminyl-Acylphosphatidylinositol (H6) in the endoplasmic_reticulum. H4 phosphoethanolaminyl transferase, endoplasmic reticulum, encoded by PIGN.
- Water + Phosphatidylinositol 4,5-Bisphosphate <-> 1-Phosphatidyl-1D-Myo-Inositol 5-Phosphate + Orthophosphate in the nucleus. RE1447 (EC 3.1.3.66), no gene assigned.
- Water + 1-Phosphatidyl-1D-Myo-Inositol 5-Phosphate <-> 1-Phosphatidyl-1D-Myo-Inositol + Orthophosphate in the nucleus. RE1448 (EC 3.1.3.67), no gene assigned.
- Water + 1-Phosphatidyl-1D-Myo-Inositol 4-Phosphate <-> 1-Phosphatidyl-1D-Myo-Inositol + Orthophosphate in the nucleus. RE3272N (EC 3.1.3.66), no gene assigned.
- Adenosine Triphosphate + 1-Phosphatidyl-1D-Myo-Inositol 5-Phosphate -> Adenosine Diphosphate + Proton + 1-Phosphatidyl-1D-Myo-Inositol 3,5-Bisphosphate in the nucleus. RE2973 (EC 2.7.1.137), encoded by PIK3C2A or PIK3C2B or PIK3C2G.
- Adenosine Triphosphate + 1-Phosphatidyl-1D-Myo-Inositol 3-Phosphate -> Adenosine Diphosphate + Proton + 1-Phosphatidyl-1D-Myo-Inositol 3,5-Bisphosphate in the nucleus. RE2974 (EC 2.7.1.68), no gene assigned.
- Water + 1-Phosphatidyl-1D-Myo-Inositol 3,5-Bisphosphate <-> 1-Phosphatidyl-1D-Myo-Inositol 5-Phosphate + Orthophosphate in the cytoplasm. RE3269C (EC 3.1.3.66), encoded by MTMR3 or MTMR2. Recin 1 had irreversible version - PI35P3P - GPR from PI35P3P was added - May 2011 IT
- Water + 1-Phosphatidyl-1D-Myo-Inositol 3-Phosphate <-> 1-Phosphatidyl-1D-Myo-Inositol + Orthophosphate in the cytoplasm. RE3270C, no gene assigned. IT - fixed proton
- 1-Phosphatidyl-1D-Myo-Inositol + Uridine-5'-Diphosphate-N-Acetyl-Alpha-D-Glucosamine -> 6-(N-Acetyl-Alpha-D-Glucosaminyl)-1-Phosphatidyl-1D-Myo-Inositol + Proton + Uridine Diphosphate in the cytoplasm. Phosphatidylinositol N-acetylglucosaminyltransferase (EC 2.4.1.198), encoded by (PIGC) and (PIGP) and (PIGH) and (PIGA) and (PIGQ) and (DPM2).
- 6-(N-Acetyl-Alpha-D-Glucosaminyl)-1-Phosphatidyl-1D-Myo-Inositol + Water -> Acetate + D-Glucosaminylphosphatidylinositol in the cytoplasm. N-acetylglucosaminylphosphatidylinositol deacetylase (EC 3.5.1.89), encoded by PIGL.
- D-Glucosaminylphosphatidylinositol + Palmitoyl Coenzyme A (N-C16:0 Coenzyme A) -> Coenzyme A + Glucosaminyl-Acylphosphatidylinositol in the cytoplasm. Glucosaminylphosphatidyl inositol acetyltransferase, encoded by PIGW. EC 2.3.-.- NCD
- Water + 1-Phosphatidyl-1D-Myo-Inositol <-> Proton + Myo-Inositol + Phosphatidate in the cytoplasm. RE3273 (EC 3.1.4.4), encoded by PLD2.
- Adenosine Triphosphate + 1-Phosphatidyl-1D-Myo-Inositol -> Adenosine Diphosphate + Proton + 1-Phosphatidyl-1D-Myo-Inositol 5-Phosphate in the endoplasmic_reticulum. RE1441 (EC 2.7.1.68), encoded by PIP4K2A or PIP4K2B or PIP4K2C.
- Water + 1-Phosphatidyl-1D-Myo-Inositol 5-Phosphate <-> 1-Phosphatidyl-1D-Myo-Inositol + Orthophosphate in the endoplasmic_reticulum. RE1448 (EC 3.1.3.67), encoded by TPTE2.
- Water + 1-Phosphatidyl-1D-Myo-Inositol <-> Proton + Myo-Inositol + Phosphatidate in the endoplasmic_reticulum. RE3273 (EC 3.1.4.4), encoded by PLD1.
- Water + Phosphatidylinositol 4,5-Bisphosphate <-> 1-Phosphatidyl-1D-Myo-Inositol 5-Phosphate + Orthophosphate in the mitochondrion. RE1447 (EC 3.1.3.66), encoded by OXSM.
- 1-Phosphatidyl-1D-Myo-Inositol 5-Phosphate + Adenosine Triphosphate -> Adenosine Diphosphate + Proton + Phosphatidylinositol 4,5-Bisphosphate in the mitochondrion. RE2972 (EC 2.7.1.67), encoded by PI4KA or PI4KB.
- Adenosine Triphosphate + 1-Phosphatidyl-1D-Myo-Inositol 3,5-Bisphosphate -> Adenosine Diphosphate + Proton + 1-Phosphatidyl-1D-Myo-Inositol 3,4,5-Trisphosphate in the endoplasmic_reticulum. RE1957 (EC 2.7.1.68), encoded by PIP4K2A or PIP4K2B or PIP4K2C. IT - fixed proton
- Water + 1-Phosphatidyl-1D-Myo-Inositol 3,4,5-Trisphosphate <-> 1-Phosphatidyl-1D-Myo-Inositol 3,5-Bisphosphate + Orthophosphate in the endoplasmic_reticulum. RE3268 (EC 3.1.3.67), encoded by TPTE2. IT - fixed proton

Subsystem: Phosphatidylinositol phosphate metabolism